A KEGG organism pathway
Organism: Helicobacter pylori OK310 (Prokaryotes > Bacteria > Campylobacterota > Helicobacter)
Derived from the reference map by orthology, which does not show that the pathway is active here.

[Reaction sequence 1]
(1) UDP-N-acetyl-alpha-D-glucosamine => UDP-2-acetamido-2,6-dideoxy-beta-L-arabino-hexos-4-ulose. UDP-N-acetyl-alpha-D-glucosamine <=> UDP-2-acetamido-2,6-dideoxy-beta-L-arabino-hexos-4-ulose + H2O (R09697, EC 4.2.1.115). Catalysed by UDP-N-acetylglucosamine 4,6-dehydratase: flmA (HPOK310_0505).
(2) UDP-2-acetamido-2,6-dideoxy-beta-L-arabino-hexos-4-ulose => UDP-4-amino-4,6-dideoxy-N-acetyl-beta-L-altrosamine. UDP-4-amino-4,6-dideoxy-N-acetyl-beta-L-altrosamine + 2-Oxoglutarate <=> UDP-2-acetamido-2,6-dideoxy-beta-L-arabino-hexos-4-ulose + L-Glutamate (R09825, EC 2.6.1.92). Catalysed by UDP-4-amino-4,6-dideoxy-L-N-acetyl-beta-L-altrosamine transaminase: HPOK310_0986.
(3) UDP-4-amino-4,6-dideoxy-N-acetyl-beta-L-altrosamine => UDP-2,4-bis(acetamido)-2,4,6-trideoxy-beta-L-altropyranose. UDP-4-amino-4,6-dideoxy-N-acetyl-beta-L-altrosamine + Acetyl-CoA <=> UDP-2,4-bis(acetamido)-2,4,6-trideoxy-beta-L-altropyranose + CoA (R09842, EC 2.3.1.202). Catalysed by UDP-4-amino-4,6-dideoxy-N-acetyl-beta-L-altrosamine N-acetyltransferase: flaG-1 (HPOK310_0332).
(4) UDP-2,4-bis(acetamido)-2,4,6-trideoxy-beta-L-altropyranose => 2,4-Bis(acetamido)-2,4,6-trideoxy-beta-L-altropyranose. UDP-2,4-bis(acetamido)-2,4,6-trideoxy-beta-L-altropyranose + H2O <=> 2,4-Bis(acetamido)-2,4,6-trideoxy-beta-L-altropyranose + UDP (R09834, EC 3.6.1.57). Catalysed by UDP-2,4-diacetamido-2,4,6-trideoxy-beta-L-altropyranose hydrolase: HPOK310_0331.
(5) 2,4-Bis(acetamido)-2,4,6-trideoxy-beta-L-altropyranose => Pseudaminic acid. 2,4-Bis(acetamido)-2,4,6-trideoxy-beta-L-altropyranose + Phosphoenolpyruvate + H2O <=> Pseudaminic acid + Orthophosphate (R09841, EC 2.5.1.97). Catalysed by pseudaminic acid synthase: neuB (HPOK310_0184).
(6) Pseudaminic acid => CMP-pseudaminic acid. Pseudaminic acid + CTP <=> CMP-pseudaminic acid + Diphosphate (R09843, EC 2.7.7.81). Catalysed by pseudaminic acid cytidylyltransferase: HPOK310_0330.

[Reaction sequence 2]
(1) GDP-mannose => GDP-4-dehydro-6-deoxy-D-mannose. GDP-mannose <=> GDP-4-dehydro-6-deoxy-D-mannose + H2O (R00888, EC 4.2.1.47). Catalysed by GDPmannose 4,6-dehydratase: gmd (HPOK310_1234).
(2) GDP-4-dehydro-6-deoxy-D-mannose => GDP-L-fucose. GDP-L-fucose + NADP+ <=> GDP-4-dehydro-6-deoxy-D-mannose + NADPH + H+ (R05692, EC 1.1.1.271). Catalysed by GDP-L-fucose synthase: nolK (HPOK310_1233).

[Further reactions]
  UDP-N-acetyl-2-amino-2-deoxy-D-glucuronate => UDP-2-acetamido-2-deoxy-alpha-D-ribo-hex-3-uluronate. UDP-N-acetyl-2-amino-2-deoxy-D-glucuronate + NAD+ <=> UDP-2-acetamido-2-deoxy-alpha-D-ribo-hex-3-uluronate + NADH + H+ (R10140, EC 1.1.1.335). Catalysed by UDP-N-acetyl-2-amino-2-deoxyglucuronate dehydrogenase: wbpB (HPOK310_0668).
  D-Mannose 1-phosphate <=> GDP-mannose. GTP + D-Mannose 1-phosphate <=> Diphosphate + GDP-mannose (R00885, EC 2.7.7.13). Catalysed by mannose-1-phosphate guanylyltransferase: algA (HPOK310_1235).
  D-Glucose 1-phosphate <=> UDP-glucose. UTP + D-Glucose 1-phosphate <=> Diphosphate + UDP-glucose (R00289, EC 2.7.7.9). Catalysed by UTP--glucose-1-phosphate uridylyltransferase: galU (HPOK310_0640).
  N-Acetyl-alpha-D-glucosamine 1-phosphate => UDP-N-acetyl-alpha-D-glucosamine. UTP + N-Acetyl-alpha-D-glucosamine 1-phosphate <=> Diphosphate + UDP-N-acetyl-alpha-D-glucosamine (R00416, EC 2.7.7.23). Catalysed by bifunctional UDP-N-acetylglucosamine pyrophosphorylase / glucosamine-1-phosphate N-acetyltransferase: glmU (HPOK310_0674).

[Other genes on the map]
  galE (HPOK310_0991): UDP-glucose 4-epimerase [K01784; EC 5.1.3.2]

This pathway is O-Antigen nucleotide sugar biosynthesis - Helicobacter pylori OK310.
KEGG pathway hpyl00541
Class: Metabolism > Glycan biosynthesis and metabolism

[Modules complete in this genome]
  CMP-KDO biosynthesis, ribulose-5P => CMP-KDO (M00063)
  ADP-LDmanHep biosynthesis, sedoheptulose-7P => ADP-LDmanHep (M00064)
  GDP-L-Fuc biosynthesis, GDP-Man => GDP-L-Fuc (M01016)
  CMP-Pse5Ac7Ac biosynthesis, UDP-GlcNAc => CMP-Pse5Ac7Ac (M01007)
